Pathway: Starch and sucrose metabolism - Chlamydia trachomatis Ia/SotonIa3
KEGG pathway ctrj00500
Organism: Chlamydia trachomatis Ia/SotonIa3 (Prokaryotes > Bacteria > Chlamydiota > Chlamydia)
Projected from a reference pathway through KEGG orthologs, so not all of it need apply to this organism.
Class: Metabolism > Carbohydrate metabolism

[Glycogen biosynthesis, glucose-1P => glycogen/starch (module M00854, complete in this genome)]
1) D-Glucose 1-phosphate => UDP-glucose. Reaction R00289. No gene is listed for this step.
2) UDP-glucose => Amylose. Reaction R00292. No gene is listed for this step.
3) From the substrate of step 1: D-Glucose 1-phosphate => ADP-glucose. ATP + D-Glucose 1-phosphate <=> Diphosphate + ADP-glucose (R00948, EC 2.7.7.27). Catalysed by glucose-1-phosphate adenylyltransferase: SOTONIA3_00521.
4) ADP-glucose => Amylose. ADP-glucose + Amylose <=> ADP + Amylose (R02421, EC 2.4.1.21). Catalysed by starch synthase: SOTONIA3_00853.
5) Amylose <=> Starch (R02110, EC 2.4.1.18). Catalysed by 1,4-alpha-glucan branching enzyme: SOTONIA3_00929.

[Further reactions]
- Starch => Maltodextrin. Starch + n H2O <=> (n+1) Maltodextrin (R11261, EC 3.2.1.68). Catalysed by isoamylase: SOTONIA3_00044.
- Starch => D-Glucose 1-phosphate. Starch + Orthophosphate <=> Amylose + D-Glucose 1-phosphate (R02111, EC 2.4.1.1). Catalysed by glycogen phosphorylase: SOTONIA3_00259; 4-alpha-glucanotransferase: SOTONIA3_00089.
- D-Glucose 6-phosphate <=> D-Fructose 6-phosphate (R00771, EC 5.3.1.9). Catalysed by glucose-6-phosphate isomerase: SOTONIA3_00398.
- Maltose => D-Glucose + Amylose. Amylose + n D-Glucose <=> n Maltose (R05196, EC 2.4.1.25). Catalysed by 4-alpha-glucanotransferase: SOTONIA3_00089.

[Modules complete in this genome]
- Glycogen biosynthesis, glucose-1P => glycogen/starch (M00854)
